stearate biosynthesis IV in Nostoc punctiforme
Subsystem of Nostoc-punctiforme (paromita98/RECONSTRUCTION-OF-GENOME-SCALE-METABOLIC-MODEL), a genome-scale metabolic model of Nostoc punctiforme. It holds 82 reactions and 11 genes.

reaction | equation | compartment | EC | gene rule | PMID
Butanoate:CoA ligase (AMP-forming) | ATP + CoA + Butyrate -> PPi + H+ + AMP + Butyryl-CoA | cytosol | 6.2.1.3 | NC_010628_1_2510864_2509407 | -
Palmitate:CoA ligase (AMP-forming) | ATP + CoA + Palmitate -> PPi + H+ + AMP + Palmitoyl-CoA | cytosol | 6.2.1.3 | NC_010628_1_2510864_2509407 | -
FACOAL140(ISO) | ATP + CoA + fa1 -> PPi + AMP + fa1coa | cytosol | 6.2.1.3 | NC_010628_1_2510864_2509407 | -
FACOAL150(anteiso) | ATP + CoA + fa4 -> PPi + AMP + fa4coa | cytosol | 6.2.1.3 | NC_010628_1_2510864_2509407 | -
FACOAL150(ISO) | ATP + CoA + fa3 -> PPi + AMP + fa3coa | cytosol | 6.2.1.3 | NC_010628_1_2510864_2509407 | -
FACOAL160(ISO) | ATP + CoA + fa6 -> PPi + AMP + fa6coa | cytosol | 6.2.1.3 | NC_010628_1_2510864_2509407 | -
FACOAL170(anteiso) | ATP + CoA + fa12 -> PPi + AMP + fa12coa | cytosol | 6.2.1.3 | NC_010628_1_2510864_2509407 | -
FACOAL170(ISO) | ATP + CoA + fa11 -> PPi + AMP + fa11coa | cytosol | 6.2.1.3 | NC_010628_1_2510864_2509407 | -
(3R)-3-Hydroxybutanoyl-[acyl-carrier-protein] hydro-lyase | (R)-3-Hydroxybutanoyl-[acyl-carrier protein] -> H2O + But-2-enoyl-[acyl-carrier protein] | cytosol | 4.2.1.59, 4.2.1.58, 4.2.1.60, 4.2.1.61 | - | -
3-hydroxyacyl-[acyl-carrier-protein] dehydratase (n-C4:0) | (R)-3-Hydroxyacyl-[acyl-carrier protein] <-> H2O + But-2-enoyl-[acyl-carrier protein] | cytosol | 4.2.1.59, 4.2.1.58, 4.2.1.60, 4.2.1.61 | - | -
(3R)-3-Hydroxybutanoyl-[acyl-carrier-protein] hydro-lyase | D-3-Hydroxyhexanoyl-[acp] <-> H2O + (2E)-Hexenoyl-[acp] | cytosol | 2.3.1.86 | NC_010628_1_2510879_2509419 or NC_010628_1_7824676_7826193 | -
(3R)-3-Hydroxypalmitoyl-[acyl-carrier-protein] hydro-lyase | R-3-hydroxypalmitoyl-acyl-carrierprotein- <-> H2O + (2E)-Hexadecenoyl-[acp] | cytosol | 2.3.1.86 | NC_010628_1_2510879_2509419 or NC_010628_1_7824676_7826193 | -
(3R)-3-Hydroxybutanoyl-[acyl-carrier-protein] hydro-lyase | (R)-3-Hydroxyoctanoyl-[acyl-carrier protein] -> H2O + (2E)-Octenoyl-[acp] | cytosol | 2.3.1.86 | NC_010628_1_2510879_2509419 or NC_010628_1_7824676_7826193 | -
(3R)-3-Hydroxypalmitoyl-[acyl-carrier-protein] hydro-lyase | HMA <-> H2O + (2E)-Tetradecenoyl-[acp] | cytosol | 2.3.1.86 | NC_010628_1_2510879_2509419 or NC_010628_1_7824676_7826193 | -
(3R)-3-Hydroxypalmitoyl-[acyl-carrier-protein]:NADP+ oxidoreductase | NADP + R-3-hydroxypalmitoyl-acyl-carrierprotein- <-> H+ + NADPH + 3-oxohexadecanoyl-acp | cytosol | 2.3.1.86 | NC_010628_1_2510879_2509419 or NC_010628_1_2895651_2896391 or NC_010628_1_7824676_7826193 | -
(3R)-3-Hydroxyhexanoyl-[acyl-carrier-protein]:NADP+ oxidoreductase | NADP + D-3-Hydroxyhexanoyl-[acp] <-> H+ + NADPH + 3-Oxohexanoyl-[acp] | cytosol | 2.3.1.86 | NC_010628_1_2510879_2509419 or NC_010628_1_2895651_2896391 or NC_010628_1_7824676_7826193 | -
(3R)-3-Hydroxybutanoyl-[acyl-carrier protein]:NADP+ oxidoreductase | NADP + (R)-3-Hydroxybutanoyl-[acyl-carrier protein] <-> H+ + NADPH + Acetoacetyl-ACP | cytosol | 2.3.1.86 | NC_010628_1_2510879_2509419 or NC_010628_1_2895651_2896391 or NC_010628_1_7824676_7826193 | -
(3R)-3-Hydroxydodecanoyl-[acyl-carrier-protein]:NADP+ oxidoreductase | NADP + D-3-Hydroxydodecanoyl-[acp] <-> H+ + NADPH + 3-oxododecanoyl-acp | cytosol | 2.3.1.86 | NC_010628_1_2510879_2509419 or NC_010628_1_2895651_2896391 or NC_010628_1_7824676_7826193 | -
(3R)-3-Hydroxyoctanoyl-[acyl-carrier-protein]:NADP+ oxidoreductase | NADP + (R)-3-Hydroxyoctanoyl-[acyl-carrier protein] <-> H+ + NADPH + 3-oxooctanoyl-acp | cytosol | 2.3.1.86 | NC_010628_1_2510879_2509419 or NC_010628_1_2895651_2896391 or NC_010628_1_7824676_7826193 | -
(3R)-3-Hydroxytetradecanoyl-[acyl-carrier-protein]:NADP+ oxidoreductase | NADP + HMA <-> H+ + NADPH + 3-oxotetradecanoyl-acp | cytosol | 2.3.1.86 | NC_010628_1_2510879_2509419 or NC_010628_1_2895651_2896391 or NC_010628_1_7824676_7826193 | -
Octanoyl-[acyl-carrier protein]:malonyl-[acyl-carrier-protein] C-acyltransferase (decarboxylating) | H+ + Octanoyl-ACP + Malonyl-acyl-carrierprotein- -> CO2 + 3-oxodecanoyl-acp + ACP | cytosol | 2.3.1.179, 2.3.1.41 | NC_010628_1_144426_145388 or NC_010628_1_2510879_2509419 or NC_010628_1_2513882_2512920 or NC_010628_1_2515293_2514070 or NC_010628_1_4586763_4587887 or NC_010628_1_5668070_5666844 or NC_010628_1_7824676_7826193 | -
(3R)-3-Hydroxydecanoyl-[acyl-carrier-protein]:NADP+ oxidoreductase | H+ + NADPH + 3-oxodecanoyl-acp -> NADP + (R)-3-Hydroxydecanoyl-[acyl-carrier protein] | cytosol | 2.3.1.86 | NC_010628_1_2510879_2509419 or NC_010628_1_2895651_2896391 or NC_010628_1_7824676_7826193 | -
(3R)-3-Hydroxybutanoyl-[acyl-carrier-protein] hydro-lyase | (R)-3-Hydroxydecanoyl-[acyl-carrier protein] <-> H2O + (2E)-Decenoyl-[acp] | cytosol | 2.3.1.86 | NC_010628_1_2510879_2509419 or NC_010628_1_7824676_7826193 | -
Tetradecanoyl-[acyl-carrier protein]:malonyl-[acyl-carrier-protein] C-acyltransferase (decarboxylating) | H+ + Myristoyl-ACP + Malonyl-acyl-carrierprotein- -> CO2 + 3-oxohexadecanoyl-acp + ACP | cytosol | 2.3.1.179, 2.3.1.41 | NC_010628_1_144426_145388 or NC_010628_1_2510879_2509419 or NC_010628_1_2513882_2512920 or NC_010628_1_2515293_2514070 or NC_010628_1_4586763_4587887 or NC_010628_1_5668070_5666844 or NC_010628_1_7824676_7826193 | -
dodecanoyl-[acyl-carrier-protein]:malonyl-[acyl-carrier-protein] C-acyltransferase (decarboxylating) | H+ + Dodecanoyl-ACP + Malonyl-acyl-carrierprotein- -> CO2 + 3-oxotetradecanoyl-acp + ACP | cytosol | 2.3.1.179, 2.3.1.41 | NC_010628_1_144426_145388 or NC_010628_1_2510879_2509419 or NC_010628_1_2513882_2512920 or NC_010628_1_2515293_2514070 or NC_010628_1_4586763_4587887 or NC_010628_1_5668070_5666844 or NC_010628_1_7824676_7826193 | -
butyryl-[acyl-carrier protein]:malonyl-[acyl-carrier-protein] C-acyltransferase (decarboxylating) | H+ + Butyryl-ACP + Malonyl-acyl-carrierprotein- -> CO2 + 3-Oxohexanoyl-[acp] + ACP | cytosol | 2.3.1.179, 2.3.1.41 | NC_010628_1_144426_145388 or NC_010628_1_2510879_2509419 or NC_010628_1_2513882_2512920 or NC_010628_1_2515293_2514070 or NC_010628_1_4586763_4587887 or NC_010628_1_5668070_5666844 or NC_010628_1_7824676_7826193 | -
Decanoyl-[acyl-carrier protein]:malonyl-[acyl-carrier-protein] C-acyltransferase (decarboxylating) | H+ + Decanoyl-ACP + Malonyl-acyl-carrierprotein- -> CO2 + 3-oxododecanoyl-acp + ACP | cytosol | 2.3.1.179, 2.3.1.41 | NC_010628_1_144426_145388 or NC_010628_1_2510879_2509419 or NC_010628_1_2513882_2512920 or NC_010628_1_2515293_2514070 or NC_010628_1_4586763_4587887 or NC_010628_1_5668070_5666844 or NC_010628_1_7824676_7826193 | -
hexanoyl-[acyl-carrier protein]:malonyl-[acyl-carrier-protein] C-acyltransferase (decarboxylating) | H+ + Hexanoyl-ACP + Malonyl-acyl-carrierprotein- -> CO2 + 3-oxooctanoyl-acp + ACP | cytosol | 2.3.1.179, 2.3.1.41 | NC_010628_1_144426_145388 or NC_010628_1_2510879_2509419 or NC_010628_1_2513882_2512920 or NC_010628_1_2515293_2514070 or NC_010628_1_4586763_4587887 or NC_010628_1_5668070_5666844 or NC_010628_1_7824676_7826193 | -
Dodecanoyl-[acyl-carrier-protein] hydrolase | H2O + Dodecanoyl-ACP -> H+ + ACP + ddca | cytosol | 3.1.2.21 | NC_010628_1_1769438_1766838 or NC_010628_1_612403_610106 | -
acyl-coenzyme A ligase | ATP + CoA + ddca -> PPi + H+ + AMP + Lauroyl-CoA | cytosol | 6.2.1.3 | NC_010628_1_2510864_2509407 | -
(3R)-3-Hydroxypalmitoyl-[acyl-carrier protein] hydro-lyase | R-3-hydroxypalmitoyl-acyl-carrierprotein- <-> H2O + 2-Hexadecenoyl-[acyl-carrier protein] | cytosol | 4.2.1.59, 4.2.1.58, 4.2.1.60, 4.2.1.61 | - | -
3-oxoacyl-[acyl-carrier-protein] synthase (n-C12:1) | H+ + Malonyl-acyl-carrierprotein- + cis-dec-3-enoyl-[acyl-carrier protein] -> CO2 + ACP + 3-oxo-cis-dodec-5-enoyl-[acyl-carrier protein] | cytosol | 2.3.1.179, 2.3.1.41 | NC_010628_1_2515293_2514070 or NC_010628_1_4586763_4587887 or NC_010628_1_5668070_5666844 | -
3-oxoacyl-[acyl-carrier-protein] reductase (n-C12:1) | H+ + NADPH + 3-oxo-cis-dodec-5-enoyl-[acyl-carrier protein] <-> NADP + (R)-3-hydroxy-cis-dodec-5-enoyl-[acyl-carrier protein] | cytosol | 1.1.1.100 | NC_010628_1_2895651_2896391 | -
3-hydroxyacyl-[acyl-carrier-protein] dehydratase (n-C12:1) | (R)-3-hydroxy-cis-dodec-5-enoyl-[acyl-carrier protein] -> H2O + trans-3-cis-5-dodecenoyl-[acyl-carrier protein] | cytosol | 4.2.1.59, 4.2.1.58, 4.2.1.60, 4.2.1.61 | - | -
3-oxoacyl-[acyl-carrier-protein] synthase (n-C14:1) | H+ + Malonyl-acyl-carrierprotein- + cis-dodec-5-enoyl-[acyl-carrier protein] -> CO2 + ACP + 3-oxo-cis-myristol-7-eoyl-[acyl-carrier protein] | cytosol | 2.3.1.179, 2.3.1.41 | NC_010628_1_2515293_2514070 or NC_010628_1_4586763_4587887 or NC_010628_1_5668070_5666844 | -
3-oxoacyl-[acyl-carrier-protein] reductase (n-C14:1) | H+ + NADPH + 3-oxo-cis-myristol-7-eoyl-[acyl-carrier protein] <-> NADP + (R)-3-hydroxy-cis-myristol-7-eoyl-[acyl-carrier protein] | cytosol | 1.1.1.100 | NC_010628_1_2895651_2896391 | -
3-hydroxyacyl-[acyl-carrier-protein] dehydratase (n-C14:1) | (R)-3-hydroxy-cis-myristol-7-eoyl-[acyl-carrier protein] -> H2O + trans-3-cis-7-myristoleoyl-[acyl-carrier protein] | cytosol | 4.2.1.59, 4.2.1.58, 4.2.1.60, 4.2.1.61 | - | -
3-oxoacyl-[acyl-carrier-protein] synthase (n-C16:1) | H+ + Malonyl-acyl-carrierprotein- + Tetradecenoyl-ACP -> CO2 + ACP + 3-oxo-cis-palm-9-eoyl-[acyl-carrier protein] | cytosol | 2.3.1.179, 2.3.1.41 | NC_010628_1_2515293_2514070 or NC_010628_1_4586763_4587887 or NC_010628_1_5668070_5666844 | -
3-oxoacyl-[acyl-carrier-protein] reductase (n-C16:1) | H+ + NADPH + 3-oxo-cis-palm-9-eoyl-[acyl-carrier protein] <-> NADP + (R)-3-hydroxy-cis-palm-9-eoyl-[acyl-carrier protein] | cytosol | 1.1.1.100 | NC_010628_1_2895651_2896391 | -
3-hydroxyacyl-[acyl-carrier-protein] dehydratase (n-C16:1) | (R)-3-hydroxy-cis-palm-9-eoyl-[acyl-carrier protein] -> H2O + trans-3-cis-9-palmitoleoyl-[acyl-carrier protein] | cytosol | 4.2.1.59, 4.2.1.58, 4.2.1.60, 4.2.1.61 | - | -
3-oxoacyl-[acyl-carrier-protein] synthase (n-C18:0) | H+ + Malonyl-acyl-carrierprotein- + Palmitoyl-ACP -> CO2 + ACP + 3-Oxooctadecanoyl-[acyl-carrier protein] | cytosol | 2.3.1.179, 2.3.1.41 | NC_010628_1_2515293_2514070 or NC_010628_1_4586763_4587887 or NC_010628_1_5668070_5666844 | -
3-oxoacyl-[acyl-carrier-protein] reductase (n-C18:0) | H+ + NADPH + 3-Oxooctadecanoyl-[acyl-carrier protein] <-> NADP + R-3-Hydroxyoctadecanoyl-acyl-carrierprotein- | cytosol | 1.1.1.100 | NC_010628_1_2895651_2896391 | -
3-hydroxyacyl-[acyl-carrier-protein] dehydratase (n-C18:0) | R-3-Hydroxyoctadecanoyl-acyl-carrierprotein- -> H2O + trans-octadec-2-enoyl-[acyl-carrier protein] | cytosol | 4.2.1.59, 4.2.1.58, 4.2.1.60, 4.2.1.61 | - | -
3-oxoacyl-[acyl-carrier-protein] synthase (n-C18:1) | H+ + Malonyl-acyl-carrierprotein- + Hexadecenoyl-ACP -> CO2 + ACP + 3-oxo-cis-vacc-11-enoyl-[acyl-carrier protein] | cytosol | 2.3.1.179, 2.3.1.41 | NC_010628_1_2515293_2514070 or NC_010628_1_4586763_4587887 or NC_010628_1_5668070_5666844 | -
3-oxoacyl-[acyl-carrier-protein] reductase (n-C18:1) | H+ + NADPH + 3-oxo-cis-vacc-11-enoyl-[acyl-carrier protein] <-> NADP + (R)-3-hydroxy-cis-vacc-11-enoyl-[acyl-carrier protein] | cytosol | 1.1.1.100 | NC_010628_1_2895651_2896391 | -
3-hydroxyacyl-[acyl-carrier-protein] dehydratase (n-C18:1) | (R)-3-hydroxy-cis-vacc-11-enoyl-[acyl-carrier protein] -> H2O + trans-3-cis-11-vacceoyl-[acyl-carrier protein] | cytosol | 4.2.1.59, 4.2.1.58, 4.2.1.60, 4.2.1.61 | - | -
fatty-acyl-ACP hydrolase | H2O + Decanoyl-ACP -> H+ + ACP + Decanoate | cytosol | 3.1.2.14 | - | -
fatty-acid--CoA ligase (decanoate), peroxisomal | ATP + CoA + Decanoate -> PPi + H+ + AMP + Decanoyl-CoA | cytosol | 6.2.1.3 | NC_010628_1_2510864_2509407 | -
fatty-acyl-ACP hydrolase | H2O + Myristoyl-ACP -> H+ + ACP + Myristic acid | cytosol | 3.1.2.14 | - | -
acyl-coenzyme A ligase | ATP + CoA + Myristic acid -> PPi + H+ + AMP + Myristoyl-CoA | cytosol | 6.2.1.3 | NC_010628_1_2510864_2509407 | -
fatty-acyl-ACP hydrolase | H2O + Octanoyl-ACP -> H+ + ACP + octanoate | cytosol | 3.1.2.14 | - | -
octanoyl-CoA ligase | ATP + CoA + octanoate -> PPi + H+ + AMP + Octanoyl-CoA | cytosol | 6.2.1.3 | NC_010628_1_2510864_2509407 | -
fatty-acid-CoA ligase (decanoate transport via vectoral Co-A coupling) | ATP [cytosol] + CoA [cytosol] + H+ [extracellular space] + Decanoate [extracellular space] -> PPi [cytosol] + 2 H+ [cytosol] + AMP [cytosol] + Decanoyl-CoA [cytosol] | several | 6.2.1.3 | NC_010628_1_2510864_2509407 | -
fatty-acid-CoA ligase (dodecanoate transport via vectoral Co-A coupling) | ATP [cytosol] + CoA [cytosol] + H+ [extracellular space] + ddca [extracellular space] -> PPi [cytosol] + 2 H+ [cytosol] + AMP [cytosol] + Lauroyl-CoA [cytosol] | several | 6.2.1.3 | NC_010628_1_2510864_2509407 | -
fatty-acid-CoA ligase (tetradecanoate transport via vectoral Co-A coupling) | ATP [cytosol] + CoA [cytosol] + H+ [extracellular space] + Myristic acid [extracellular space] -> PPi [cytosol] + 2 H+ [cytosol] + AMP [cytosol] + Myristoyl-CoA [cytosol] | several | 6.2.1.3 | NC_010628_1_2510864_2509407 | -
fatty-acid-CoA ligase (tetradecenoate transport via vectoral Co-A coupling) | ATP [cytosol] + CoA [cytosol] + H+ [extracellular space] + tetradecenoate [extracellular space] -> PPi [cytosol] + H+ [cytosol] + AMP [cytosol] + Tetradecenoyl-CoA [cytosol] | several | 6.2.1.3 | NC_010628_1_2510864_2509407 | -
fatty-acid-CoA ligase (hexadecanoate transport via vectoral Co-A coupling) | ATP [cytosol] + CoA [cytosol] + H+ [extracellular space] + Palmitate [extracellular space] -> PPi [cytosol] + 2 H+ [cytosol] + AMP [cytosol] + Palmitoyl-CoA [cytosol] | several | 6.2.1.3 | NC_010628_1_2510864_2509407 | -
fatty-acid-CoA ligase (hexadecenoate transport via vectoral Co-A coupling) | ATP [cytosol] + CoA [cytosol] + H+ [extracellular space] + hexadecenoate [extracellular space] -> PPi [cytosol] + H+ [cytosol] + AMP [cytosol] + Hexadecenoyl-CoA [cytosol] | several | 6.2.1.3 | NC_010628_1_2510864_2509407 | -
fatty-acid-CoA ligase (octadecanoate transport via vectoral Co-A coupling) | ATP [cytosol] + CoA [cytosol] + H+ [extracellular space] + ocdca [extracellular space] -> PPi [cytosol] + 2 H+ [cytosol] + AMP [cytosol] + strcoa [cytosol] | several | 6.2.1.3 | NC_010628_1_2510864_2509407 | -
fatty-acid-CoA ligase (octadecenoate transport via vectoral Co-A coupling) | ATP [cytosol] + CoA [cytosol] + H+ [extracellular space] + octadecenoate [extracellular space] -> PPi [cytosol] + H+ [cytosol] + AMP [cytosol] + Octadecenoyl-CoA [cytosol] | several | 6.2.1.3 | NC_010628_1_2510864_2509407 | -
fatty-acid-CoA ligase (hexanoate transport via vectoral Co-A coupling) | ATP [cytosol] + CoA [cytosol] + H+ [extracellular space] + Hexanoate [extracellular space] -> PPi [cytosol] + 2 H+ [cytosol] + AMP [cytosol] + Hexanoyl-CoA [cytosol] | several | 6.2.1.3 | NC_010628_1_2510864_2509407 | -
fatty-acid-CoA ligase (octanoate transport via vectoral Co-A coupling) | ATP [cytosol] + CoA [cytosol] + H+ [extracellular space] + octanoate [extracellular space] -> PPi [cytosol] + 2 H+ [cytosol] + AMP [cytosol] + Octanoyl-CoA [cytosol] | several | 6.2.1.3 | NC_010628_1_2510864_2509407 | -
fatty-acid--CoA ligase (octadecynoate) | ATP + CoA + octadecynoate -> PPi + AMP + Octadecynoyl-CoA | cytosol | 6.2.1.3 | NC_010628_1_2510864_2509407 | -
fatty-acyl-ACP hydrolase | H2O + Octadecanoyl-ACP -> H+ + ACP + ocdca | cytosol | 3.1.2.14 | - | -
acyl-coenzyme A ligase | ATP + CoA + ocdca -> PPi + H+ + AMP + strcoa | cytosol | 6.2.1.3 | NC_010628_1_2510864_2509407 | -
fatty-acid--CoA ligase (Iso-C16:1) | ATP + CoA + Fatty acid (Iso-C16:1) <-> PPi + H+ + AMP + Iso-C16:1 CoA | cytosol | 6.2.1.3 | NC_010628_1_2510864_2509407 | -
fatty-acid--CoA ligase (anteiso-C17:1) | ATP + CoA + Fatty acid (Anteiso-C17:1) <-> PPi + H+ + AMP + Anteiso-C17:1 CoA | cytosol | 6.2.1.3 | NC_010628_1_2510864_2509407 | -
fatty-acid--CoA ligase (Iso-C17:1) | ATP + CoA + Fatty acid (Iso-C17:1) <-> PPi + H+ + AMP + Iso-C17:1 CoA | cytosol | 6.2.1.3 | NC_010628_1_2510864_2509407 | -
fatty-acid--CoA ligase (Iso-C14:0) | ATP + CoA + fa1 -> PPi + AMP + Iso-C14:0 CoA | cytosol | 6.2.1.3 | NC_010628_1_2510864_2509407 | -
fatty-acid--CoA ligase (anteiso-C15:0) | ATP + CoA + fa4 -> PPi + AMP + Anteiso-C15:0 CoA | cytosol | 6.2.1.3 | NC_010628_1_2510864_2509407 | -
fatty-acid--CoA ligase (Iso-C15:0) | ATP + CoA + fa3 -> PPi + AMP + Iso-C15:0 CoA | cytosol | 6.2.1.3 | NC_010628_1_2510864_2509407 | -
fatty-acid--CoA ligase (Iso-C16:0) | ATP + CoA + fa6 -> PPi + AMP + Iso-C16:0 CoA | cytosol | 6.2.1.3 | NC_010628_1_2510864_2509407 | -
fatty-acid--CoA ligase (Iso-C17:0) | ATP + CoA + fa11 -> PPi + AMP + Iso-C17:0 CoA | cytosol | 6.2.1.3 | NC_010628_1_2510864_2509407 | -
acyl coa transferase (c18:1(c9)) | ATP + CoA + Oleate -> PPi + H+ + AMP + cis-octadec-9-enoyl-coa | cytosol | 6.2.1.3 | NC_010628_1_2510864_2509407 | -
b-ketoacyl synthetase (Iso-C14:0) | 12 H+ + 8 NADPH + 4 Malonyl-acyl-carrierprotein- + Iso-C6:0 ACP -> 4 H2O + 4 CO2 + 8 NADP + 4 ACP + Iso-C14:0 ACP | cytosol | 2.3.1.179, 2.3.1.41 | NC_010628_1_2515293_2514070 or NC_010628_1_4586763_4587887 or NC_010628_1_5668070_5666844 | -
b-ketoacyl synthetase (Iso-C15:0) | 12 H+ + 8 NADPH + 4 Malonyl-acyl-carrierprotein- + Iso-C7:0 ACP -> 4 H2O + 4 CO2 + 8 NADP + 4 ACP + iso-C15:0 ACP | cytosol | 2.3.1.179, 2.3.1.41 | NC_010628_1_2515293_2514070 or NC_010628_1_4586763_4587887 or NC_010628_1_5668070_5666844 | -
b-ketoacyl synthetase (C15:0) | 15 H+ + 10 NADPH + 5 Malonyl-acyl-carrierprotein- + Fatty Acid (n-C5:0 ACP) -> 5 H2O + 5 CO2 + 10 NADP + 5 ACP + pentadecanoyl-ACP (n-C15:0ACP) | cytosol | 2.3.1.179, 2.3.1.41 | NC_010628_1_2515293_2514070 or NC_010628_1_4586763_4587887 or NC_010628_1_5668070_5666844 | -
b-ketoacyl synthetase (Iso-C16:0) | 15 H+ + 10 NADPH + 5 Malonyl-acyl-carrierprotein- + Iso-C6:0 ACP -> 5 H2O + 5 CO2 + 10 NADP + 5 ACP + Iso-C16:0 ACP | cytosol | 2.3.1.179, 2.3.1.41 | NC_010628_1_2515293_2514070 or NC_010628_1_4586763_4587887 or NC_010628_1_5668070_5666844 | -
b-ketoacyl synthetase (C17:0) | 18 H+ + 12 NADPH + 6 Malonyl-acyl-carrierprotein- + Fatty Acid (n-C5:0 ACP) -> 6 H2O + 6 CO2 + 12 NADP + 6 ACP + heptadecanoyl-ACP (n-C17:0ACP) | cytosol | 2.3.1.179, 2.3.1.41 | NC_010628_1_2515293_2514070 or NC_010628_1_4586763_4587887 or NC_010628_1_5668070_5666844 | -
MALONYL-ACPDECARBOX-RXN | H+ + Malonyl-acyl-carrierprotein- -> CO2 + Acetyl-ACP | cytosol | 2.3.1.179, 2.3.1.41 | NC_010628_1_2515293_2514070 or NC_010628_1_4586763_4587887 or NC_010628_1_5668070_5666844 | -
Acyl-[acyl-carrier-protein]:malonyl-[acyl-carrier-protein] C-acyltransferase (decarboxylating) | H+ + Malonyl-acyl-carrierprotein- + Acetyl-ACP -> CO2 + Acetoacetyl-ACP + ACP | cytosol | 2.3.1.179, 2.3.1.41 | NC_010628_1_144426_145388 or NC_010628_1_2510879_2509419 or NC_010628_1_2513882_2512920 or NC_010628_1_2515293_2514070 or NC_010628_1_4586763_4587887 or NC_010628_1_5668070_5666844 or NC_010628_1_7824676_7826193 | -
RXN-9548 | H2O + Stearoyl-[acyl-carrier protein] -> H+ + ACP + ocdca | cytosol | 3.1.2.14 | - | -

Genes: NC_010628_1_2510864_2509407, NC_010628_1_2510879_2509419, NC_010628_1_7824676_7826193, NC_010628_1_2895651_2896391, NC_010628_1_144426_145388, NC_010628_1_2513882_2512920, NC_010628_1_2515293_2514070, NC_010628_1_4586763_4587887, NC_010628_1_5668070_5666844, NC_010628_1_1769438_1766838, NC_010628_1_612403_610106